Lysine biosynthesis in Bifidobacterium sp. N4G05
Subsystem of 2013020.0 (lanl/friendlyNets), a genome-scale metabolic model of Bifidobacterium sp. N4G05. It holds 12 reactions and 10 genes.
The model file names no subsystems; reactions are grouped by the subsystem or pathway that their identifiers have in BiGG, VMH, KEGG or MetaCyc, so a group may be only a fragment of its pathway.

1. N-Succinyl-L-2,6-diaminoheptanedioate:2-oxoglutarate amino-transferase (rxn03087_c0), EC 2.6.1.17
   N-Succinyl-L-2,6-diaminopimelate + 2-Oxoglutarate <-> N-Succinyl-L-2-amino-6-oxopimelate + L-Glutamate  (cytosol)
   Genes: WP_099594847.1

2. N-Succinyl-LL-2,6-diaminoheptanedioate amidohydrolase (rxn01973_c0), EC 3.5.1.18
   H2O + N-Succinyl-L-2,6-diaminopimelate <-> Succinate + LL-2,6-Diaminopimelate  (cytosol)
   Genes: WP_180753357.1 or WP_099595897.1

3. LL-2,6-Diaminoheptanedioate 2-epimerase (rxn01974_c0), EC 5.1.1.7
   LL-2,6-Diaminopimelate <-> meso-2,6-Diaminopimelate  (cytosol)
   Genes: WP_099595257.1

4. meso-2,6-diaminoheptanedioate carboxy-lyase (L-lysine-forming) (rxn00313_c0), EC 4.1.1.20
   H+ + meso-2,6-Diaminopimelate -> CO2 + L-Lysine  (cytosol)
   Genes: WP_099595102.1

5. UDP-N-acetylmuramoyl-L-alanyl-D-glutamate:(L)-meso-2,6-diaminoheptanedioate gamma-ligase (ADP-forming) (rxn02011_c0), EC 6.3.2.13
   ATP + meso-2,6-Diaminopimelate + UDP-N-acetylmuramoyl-L-alanyl-D-glutamate -> ADP + Phosphate + H+ + UDP-N-acetylmuramoyl-L-alanyl-D-gamma-glutamyl-meso-2-6-diaminopimelate  (cytosol)

6. UDP-N-acetylmuramoyl-L-alanyl-D-glutamyl-meso-2,6-diaminoheptanedioate:D-alanyl-D-alanine ligase(ADP-forming) (rxn03164_c0), EC 6.3.2.10, 6.3.2.15
   UDP-N-acetylmuramoyl-L-alanyl-D-gamma-glutamyl-meso-2-6-diaminopimelate + ATP + Ala-Ala -> ADP + Phosphate + H+ + UDP-N-acetylmuramoyl-L-alanyl-D-glutamyl-6-carboxy-L-lysyl-D-alanyl- D-alanine  (cytosol)
   Genes: WP_099595200.1

7. L-aspartate-4-semialdehyde hydro-lyase [adding pyruvate and cyclizing; (2S,4S)-4-hydroxy-2,3,4,5-tetrahydrodipicolinate-forming] (rxn40037_c0), EC 4.3.3.7
   Pyruvate + L-Aspartate4-semialdehyde <-> (2S,4S)-4-Hydroxy-2,3,4,5-tetrahydrodipicolinate + H2O + H+  (cytosol)
   Genes: WP_099594981.1 or WP_039199986.1

8. 2,3,4,5-tetrahydrodipicolinate:NADP+ 4-oxidoreductase (rxn39452_c0)
   H2O + NADP + tetrahydrodipicolinate <-> NADPH + H+ + (2S,4S)-4-Hydroxy-2,3,4,5-tetrahydrodipicolinate  (cytosol)
   Genes: WP_039199135.1

9. 2,3,4,5-tetrahydrodipicolinate:NAD+ 4-oxidoreductase (rxn39451_c0), EC 1.17.1.8
   H2O + NAD + tetrahydrodipicolinate <-> NADH + H+ + (2S,4S)-4-Hydroxy-2,3,4,5-tetrahydrodipicolinate  (cytosol)
   Genes: WP_039199135.1

10. rxn03012 (rxn03012_c0), EC 3.5.99.-
   L-2-Amino-6-oxopimelate -> H2O + H+ + tetrahydrodipicolinate  (cytosol)

11. Succinyl-CoA:2,3,4,5-tetrahydropyridine-2,6-dicarboxylate N-succinyltransferase (rxn03031_c0), EC 2.3.1.117
   tetrahydrodipicolinate + H2O + Succinyl-CoA -> CoA + N-Succinyl-L-2-amino-6-oxopimelate  (cytosol)
   Genes: WP_099594751.1

12. 2,3,4,5-Tetrahydrodipicolinate:NADP+ oxidoreductase (rxn02929_c0), EC 1.3.1.26
   NADP + tetrahydrodipicolinate <-> NADPH + H+ + Dihydrodipicolinate  (cytosol)
   Genes: WP_039199135.1

Genes: WP_099595257.1, WP_099595102.1, WP_099594847.1, WP_099595200.1, WP_099594751.1, WP_039199135.1, WP_180753357.1, WP_099595897.1, WP_099594981.1, WP_039199986.1